One subsystem of MAG4 (Sahak212/metabolic_models), a genome-scale metabolic model of an organism or community that the file does not name: 5 reactions and 3 genes.

1. N6-(1,2-dicarboxyethyl)AMP AMP-lyase (fumarate-forming), EC 4.3.2.2
   Adenylosuccinate <=> AMP + Fumarate  (cytosol)
   Genes: contig_4_1081825_1080533
   KEGG R01083; MetaNetX MNXR95493

2. 1-(5'-Phosphoribosyl)-5-amino-4-(N-succinocarboxamide)-imidazole AMP-lyase, EC 4.3.2.2
   SAICAR <=> H+ + Fumarate + AICAR  (cytosol)
   Genes: contig_4_1081825_1080533
   MetaNetX MNXR95494

3. 10-Formyltetrahydrofolate:5'-phosphoribosyl-5-amino-4-imidazolecarboxamide formyltransferase, EC 2.1.2.3
   10-Formyltetrahydrofolate + AICAR <=> Tetrahydrofolate + FAICAR  (cytosol)
   Genes: contig_4_1077577_1076045
   KEGG R04560; MetaNetX MNXR95639

4. IMP 1,2-hydrolase (decyclizing), EC 3.5.4.10
   H2O + IMP <=> FAICAR  (cytosol)
   Genes: contig_4_1077577_1076045
   KEGG R01127; MetaNetX MNXR100783

5. 1-(5-Phosphoribosyl)-5-amino-4-carboxyimidazole:L-aspartate ligase (ADP-forming), EC 6.3.2.6
   ATP + L-Aspartate + 5'-Phosphoribosyl-4-carboxy-5-aminoimidazole => Phosphate + H+ + ADP + SAICAR  (cytosol)
   Genes: contig_4_1080276_1079569
   MetaNetX MNXR103158

Genes: contig_4_1081825_1080533, contig_4_1077577_1076045, contig_4_1080276_1079569

Subsystem: inosine-5'-phosphate biosynthesis II